65058.66 (emmamglass/Bacterial_Pathogens_GENRE_Database): Fatty acid elongation
Organism: Corynebacterium ulcerans
13 reactions and 4 genes.
The model file names no subsystems; reactions are grouped by the subsystem or pathway that their identifiers have in BiGG, VMH, KEGG or MetaCyc, so a group may be only a fragment of its pathway.
Identifiers like cbw:RR42_s3042 are KEGG genes, often of other species, which seem to stand in for this genome's matching genes.

- 3-Oxopalmitoyl-CoA + NADH + H+ ⇌ NAD + (S)-3-Hydroxyhexadecanoyl-CoA in the cytosol. 3-Hydroxyacyl-Coa Dehydrogenase (C16:0) (EC 1.1.1.211, 1.1.1.35), encoded by cbw:RR42_s3042.
- (S)-3-Hydroxyhexadecanoyl-CoA ⇌ (2E)-Hexadecenoyl-CoA + H2O in the cytosol. Enoyl-Coa Hydratase (C16:0) (EC 4.2.1.17, 4.2.1.74), encoded by cun:Cul210932_0688 or dex:HWD60_13890 or cun:Cul210932_0770.
- 3-Oxooctanoyl-CoA + NADH + H+ ⇌ NAD + (S)-Hydroxyoctanoyl-CoA in the cytosol. 3-Hydroxyacyl-Coa Dehydrogenase (C8:0) (EC 1.1.1.211, 1.1.1.35), encoded by cbw:RR42_s3042.
- (S)-Hydroxyoctanoyl-CoA ⇌ (2E)-Octenoyl-CoA + H2O in the cytosol. Enoyl-Coa Hydratase (C8:0) (EC 4.2.1.17, 4.2.1.74), encoded by cun:Cul210932_0688 or dex:HWD60_13890 or cun:Cul210932_0770.
- 3-Oxodecanoyl-CoA + NADH + H+ ⇌ NAD + (S)-Hydroxydecanoyl-CoA in the cytosol. 3-Hydroxyacyl-Coa Dehydrogenase (C10:0) (EC 1.1.1.211, 1.1.1.35), encoded by cbw:RR42_s3042.
- (S)-Hydroxydecanoyl-CoA ⇌ (2E)-Decenoyl-CoA + H2O in the cytosol. Enoyl-Coa Hydratase (C10:0) (EC 4.2.1.17, 4.2.1.74), encoded by cun:Cul210932_0688 or dex:HWD60_13890 or cun:Cul210932_0770.
- 3-Oxododecanoyl-CoA + NADH + H+ ⇌ NAD + (S)-3-Hydroxydodecanoyl-CoA in the cytosol. 3-Hydroxyacyl-Coa Dehydrogenase (C12:0) (EC 1.1.1.211, 1.1.1.35), encoded by cbw:RR42_s3042.
- (S)-3-Hydroxydodecanoyl-CoA ⇌ (2E)-Dodecenoyl-CoA + H2O in the cytosol. Enoyl-Coa Hydratase (C12:0) (EC 4.2.1.17, 4.2.1.74), encoded by cun:Cul210932_0688 or dex:HWD60_13890 or cun:Cul210932_0770.
- 3-Oxohexanoyl-CoA + NADH + H+ ⇌ NAD + (S)-Hydroxyhexanoyl-CoA in the cytosol. 3-Hydroxyacyl-Coa Dehydrogenase (C6:0) (EC 1.1.1.211, 1.1.1.35), encoded by cbw:RR42_s3042.
- (S)-Hydroxyhexanoyl-CoA ⇌ (2E)-Hexenoyl-CoA + H2O in the cytosol. Enoyl-Coa Hydratase (C6:0) (EC 4.2.1.-, 4.2.1.17, 4.2.1.74), encoded by cun:Cul210932_0688 or dex:HWD60_13890 or cun:Cul210932_0770.
- 3-Oxotetradecanoyl-CoA + NADH + H+ ⇌ NAD + (S)-3-Hydroxytetradecanoyl-CoA in the cytosol. 3-Hydroxyacyl-Coa Dehydrogenase (C14:0) (EC 1.1.1.211, 1.1.1.35), encoded by cbw:RR42_s3042.
- (S)-3-Hydroxytetradecanoyl-CoA ⇌ (2E)-Tetradecenoyl-CoA + H2O in the cytosol. Enoyl-Coa Hydratase (C14:0) (EC 4.2.1.17, 4.2.1.74), encoded by cun:Cul210932_0688 or dex:HWD60_13890 or cun:Cul210932_0770.
- (S)-3-Hydroxyacyl-CoA ⇌ trans-2-Enoyl-CoA + H2O in the cytosol. (3S)-3-Hydroxyacyl-CoA hydro-lyase (EC 4.2.1.-, 4.2.1.134, 4.2.1.17), encoded by dex:HWD60_13890.

Genes: cun:Cul210932_0688, dex:HWD60_13890, cun:Cul210932_0770, cbw:RR42_s3042